One subsystem of KBase model GCF_900116045.1, a genome-scale metabolic model of Desulfovibrio piger: 3 reactions and 4 genes.
The model file names no subsystems; reactions are grouped by the subsystem or pathway that their identifiers have in BiGG, VMH, KEGG or MetaCyc, so a group may be only a fragment of its pathway.

1. (S)-Malate:NADP+ oxidoreductase(oxaloacetate-decarboxylating), EC 1.1.1.40
   NADP + L-Malate -> NADPH + CO2 + Pyruvate  (cytosol)
   Genes: DESPIGER_RS09565

2. Acetyl-CoA:formate C-acetyltransferase, EC 2.3.1.54
   Acetyl-CoA + Formate <-> CoA + Pyruvate  (cytosol)
   Genes: DESPIGER_RS07700 or DESPIGER_RS07695

3. (R)-S-Lactoylglutathione hydrolase, EC 3.1.2.6
   H2O + (R)-S-Lactoylglutathione -> GSH + H+ + D-Lactate  (cytosol)
   Genes: DESPIGER_RS05585

Subsystem: Pyruvate metabolism